# Cardiolipin Biosynthesis CL(16:0/16:0/21:0/23:0) (SMP0223444)

Organism: Homo sapiens
Category: Metabolite Pathway / Metabolic

## Description
Cardiolipin (CL) is an important component of the inner mitochondrial membrane where it constitutes about 20% of the total lipid composition. It is essential for the optimal function of numerous enzymes that are involved in mitochondrial energy metabolism (Wikipedia). Cardiolipin biosynthesis occurs mainly in the mitochondria, but there also exists an alternative synthesis route for CDP-diacylglycerol that takes place in the endoplasmic reticulum. This second route may supplement this pathway. All membrane-localized enzymes are coloured dark green in the image. First, dihydroxyacetone phosphate (or glycerone phosphate) from glycolysis is used by the cytosolic enzyme glycerol-3-phosphate dehydrogenase [NAD(+)] to synthesize sn-glycerol 3-phosphate. Second, the mitochondrial outer membrane enzyme glycerol-3-phosphate acyltransferase esterifies an acyl-group to the sn-1 position of sn-glycerol 3-phosphate to form 1-acyl-sn-glycerol 3-phosphate (lysophosphatidic acid or LPA). Third, the enzyme 1-acyl-sn-glycerol-3-phosphate acyltransferase converts LPA into phosphatidic acid (PA or 1,2-diacyl-sn-glycerol 3-phosphate) by esterifying an acyl-group to the sn-2 position of the glycerol backbone. PA is then transferred to the inner mitochondrial membrane to continue cardiolipin synthesis. Fourth, magnesium-dependent phosphatidate cytidylyltransferase catalyzes the conversion of PA into CDP-diacylglycerol. Fifth, CDP-diacylglycerol--glycerol-3-phosphate 3-phosphatidyltransferase synthesizes phosphatidylglycerophosphate (PGP). Sixth, phosphatidylglycerophosphatase and protein-tyrosine phosphatase dephosphorylates PGP to form phosphatidylglycerol (PG). Last, cardiolipin synthase catalyzes the synthesis of cardiolipin by transferring a phosphatidyl group from a second CDP-diacylglycerol to PG. It requires a divalent metal cation cofactor.

## Reactions among these elements
1. Dihydroxyacetone phosphate + NADH => Glycerol 3-phosphate + NAD; enzyme: Glycerol-3-phosphate dehydrogenase [NAD(+)], cytoplasmic (GPD1)

## Proteins
Glycerol-3-phosphate dehydrogenase [NAD(+)], cytoplasmic (GPD1, P21695); 1-Acyl-sn-glycerol-3-phosphate acyltransferase epsilon (AGPAT5, Q9NUQ2); Phosphatidate cytidylyltransferase 2 (CDS2, O95674); CDP-diacylglycerol--glycerol-3-phosphate 3-phosphatidyltransferase, mitochondrial (PGS1, Q32NB8); Phosphatidylglycerophosphatase and protein-tyrosine phosphatase 1 (PTPMT1, Q8WUK0); Cardiolipin synthase (CRLS1, Q9UJA2); Glycerol-3-phosphate acyltransferase

## Genes in the diagram
GPAM

## Metabolites
CDP-DG(14:0/14:0); CDP-DG(16:0/14:0); Coenzyme A; Cytidine monophosphate; Cytidine triphosphate; Dihydroxyacetone phosphate; Glycerol 3-phosphate; Hydrogen Ion; LysoPA(16:0/0:0); NAD; NADH; Oleoyl-CoA; PA(16:0/14:0); PG(16:0/16:0); PGP(16:0/14:0); Phosphate; Pyrophosphate; Tetradecanoyl-CoA ; Water

## References
PMID 16678169, PMID 21173190, PMID 22409430, PMID 18238778, PMID 24549054, PMID 7772607, PMID 14702039, PMID 17974005